A KEGG organism pathway
Organism: Streptomyces sp. S6 (Prokaryotes > Bacteria > Actinomycetota > Streptomyces)
Derived from the reference map by orthology, which does not show that the pathway is active here.

Reaction sequence 1:
Step 1: alpha-D-Glucose => alpha-D-Glucose 6-phosphate. ATP + alpha-D-Glucose <=> ADP + alpha-D-Glucose 6-phosphate (R01786, EC 2.7.1.2). Catalysed by glucokinase: EQG64_19420, EQG64_29695. Alternatively: Polyphosphate + alpha-D-Glucose <=> Polyphosphate + alpha-D-Glucose 6-phosphate (R02189, EC 2.7.1.63). Catalysed by polyphosphate glucokinase: EQG64_23405.
Step 2: alpha-D-Glucose 6-phosphate <=> D-Glucose 1-phosphate. D-Glucose 1-phosphate <=> alpha-D-Glucose 6-phosphate (R00959, EC 5.4.2.2). Catalysed by phosphoglucomutase: EQG64_01100.
Step 3: D-Glucose 1-phosphate <=> UDP-glucose. UTP + D-Glucose 1-phosphate <=> Diphosphate + UDP-glucose (R00289, EC 2.7.7.9). Catalysed by UTP--glucose-1-phosphate uridylyltransferase: galU (EQG64_13480).

Reaction sequence 2 (genes listed for only part of it):
Step 1: D-Fructose 6-phosphate => D-Glucosamine 6-phosphate. L-Glutamine + D-Fructose 6-phosphate <=> L-Glutamate + D-Glucosamine 6-phosphate (R00768, EC 2.6.1.16). Catalysed by glutamine---fructose-6-phosphate transaminase (isomerizing): glmS (EQG64_10930), glmS (EQG64_21830), EQG64_24375.
Step 2: D-Glucosamine 6-phosphate <=> alpha-D-Glucosamine 1-phosphate. Reaction R02060. No gene is listed for this step.
Step 3: alpha-D-Glucosamine 1-phosphate => N-Acetyl-alpha-D-glucosamine 1-phosphate. Acetyl-CoA + alpha-D-Glucosamine 1-phosphate <=> CoA + N-Acetyl-alpha-D-glucosamine 1-phosphate (R05332, EC 2.3.1.157). Catalysed by bifunctional UDP-N-acetylglucosamine pyrophosphorylase / glucosamine-1-phosphate N-acetyltransferase: glmU (EQG64_12960).
Step 4: N-Acetyl-alpha-D-glucosamine 1-phosphate => UDP-N-acetyl-alpha-D-glucosamine. UTP + N-Acetyl-alpha-D-glucosamine 1-phosphate <=> Diphosphate + UDP-N-acetyl-alpha-D-glucosamine (R00416, EC 2.7.7.23). Catalysed by bifunctional UDP-N-acetylglucosamine pyrophosphorylase / glucosamine-1-phosphate N-acetyltransferase: glmU.
Step 5: UDP-N-acetyl-alpha-D-glucosamine => UDP-N-acetyl-3-(1-carboxyvinyl)-D-glucosamine. Phosphoenolpyruvate + UDP-N-acetyl-alpha-D-glucosamine <=> UDP-N-acetyl-3-(1-carboxyvinyl)-D-glucosamine + Orthophosphate (R00660, EC 2.5.1.7). Catalysed by UDP-N-acetylglucosamine 1-carboxyvinyltransferase: murA (EQG64_11875), EQG64_28475.
Step 6: UDP-N-acetyl-3-(1-carboxyvinyl)-D-glucosamine => UDP-N-acetylmuramate. Reaction R03191 or R03192. No gene is listed for this step.

Further reactions:
* UDP-glucose => UDP-glucuronate. UDP-glucose + H2O + 2 NAD+ <=> UDP-glucuronate + 2 NADH + 2 H+ (R00286, EC 1.1.1.22). Catalysed by UDPglucose 6-dehydrogenase: EQG64_12375.
* D-Mannose 1-phosphate <=> GDP-mannose. GTP + D-Mannose 1-phosphate <=> Diphosphate + GDP-mannose (R00885, EC 2.7.7.13). Catalysed by mannose-1-phosphate guanylyltransferase: EQG64_12280.
* alpha-D-Galactose => alpha-D-Galactose 1-phosphate. ATP + alpha-D-Galactose <=> ADP + alpha-D-Galactose 1-phosphate (R01092, EC 2.7.1.6). Catalysed by galactokinase: galK (EQG64_13025).
* UDP-glucose <=> UDP-alpha-D-galactose (R00291, EC 5.1.3.2). Catalysed by UDP-glucose 4-epimerase: galE (EQG64_13030), EQG64_13660, galE (EQG64_31320).
* D-Glucosamine 6-phosphate => D-Fructose 6-phosphate. D-Glucosamine 6-phosphate + H2O <=> D-Fructose 6-phosphate + Ammonia (R00765, EC 3.5.99.6). Catalysed by glucosamine-6-phosphate deaminase: nagB (EQG64_24370).
* Chitin => N-Acetyl-D-glucosamine. Chitin + H2O <=> N-Acetyl-D-glucosamine + Chitin (R01206, EC 3.2.1.14). Catalysed by chitinase: EQG64_03755, EQG64_03830, EQG64_21120, EQG64_23455, EQG64_25015.
* N-Acetyl-D-glucosamine 6-phosphate => D-Glucosamine 6-phosphate. N-Acetyl-D-glucosamine 6-phosphate + H2O <=> D-Glucosamine 6-phosphate + Acetate (R02059, EC 3.5.1.25). Catalysed by N-acetylglucosamine-6-phosphate deacetylase: nagA (EQG64_19415).
* N-Acetyl-D-glucosamine => N-Acetyl-D-glucosamine 6-phosphate. Protein N(pi)-phospho-L-histidine + N-Acetyl-D-glucosamine <=> Protein histidine + N-Acetyl-D-glucosamine 6-phosphate (R05199, EC 2.7.1.193). Catalysed by sugar PTS system EIIA component: EQG64_03570; N-acetylglucosamine PTS system EIICBA or EIICB component: EQG64_11600, EQG64_11605.
* Chitin => Chitobiose. Chitin + H2O <=> Chitobiose + Chitin (R02334, EC 3.2.1.14). Catalysed by chitinase: EQG64_03755, EQG64_03830, EQG64_21120, EQG64_23455, EQG64_25015.
* Chitobiose => N-Acetyl-D-glucosamine. Chitobiose + H2O <=> 2 N-Acetyl-D-glucosamine (R00022, EC 3.2.1.52). Catalysed by hexosaminidase: EQG64_11845, EQG64_22315.
* N-Acetylmuramic acid 6-phosphate <=> N-Acetyl-D-glucosamine 6-phosphate. (R)-Lactate + N-Acetyl-D-glucosamine 6-phosphate <=> N-Acetylmuramic acid 6-phosphate + H2O (R08555, EC 4.2.1.126). Catalysed by N-acetylmuramic acid 6-phosphate etherase: murQ (EQG64_19635).
* N-Acetylmuramate => N-Acetylmuramic acid 6-phosphate. N-Acetylmuramate + Protein N(pi)-phospho-L-histidine <=> N-Acetylmuramic acid 6-phosphate + Protein histidine (R08559, EC 2.7.1.192). Catalysed by sugar PTS system EIIA component: EQG64_03570.
* alpha-D-Glucose 6-phosphate <=> beta-D-Fructose 6-phosphate (R02740, EC 5.3.1.9). Catalysed by glucose-6-phosphate isomerase: EQG64_06380.
* alpha-D-Glucose 6-phosphate <=> D-Fructose 6-phosphate (R13199, EC 5.3.1.9). Catalysed by glucose-6-phosphate isomerase: EQG64_06380.
* D-Glucose => alpha-D-Glucose 6-phosphate. Protein N(pi)-phospho-L-histidine + D-Glucose <=> Protein histidine + alpha-D-Glucose 6-phosphate (R02738, EC 2.7.1.199). Catalysed by sugar PTS system EIIA component: EQG64_03570.

Name of this pathway: Amino sugar and nucleotide sugar metabolism - Streptomyces sp. S6
KEGG pathway stry00520
Class: Metabolism > Glycan biosynthesis and metabolism

Modules complete in this genome:
* UDP-Glc biosynthesis, Glc => UDP-Glc (M00549)
